SRR9220012.asm1 (Gibbons-Lab/2021_microbiome_course_data): Valine, leucine and isoleucine degradation
Organism: an organism or community that the file does not name
11 reactions and 16 genes.
The model file names no subsystems; reactions are grouped by the subsystem or pathway that their identifiers have in BiGG, VMH, KEGG or MetaCyc, so a group may be only a fragment of its pathway.

reaction | equation | compartment | EC | gene rule | PMID
Methylcrotonoyl-CoA carboxylase | 3-Methylbut-2-enoyl-CoA + ATP + Bicarbonate -> 3-Methylglutaconyl-CoA + ADP + H+ + Phosphate | cytosol | 6.4.1.4 | k141_54_18 | -
Methylglutaconyl-CoA hydratase | 3-Methylglutaconyl-CoA + H2O <-> Hydroxymethylglutaryl CoA | cytosol | 4.2.1.18 | k141_20_278 or k141_21_118 | -
MCTC_1 | 3-Methylbut-2-enoyl-CoA + ATP + Bicarbonate -> 3-Methylglutaconyl-CoA + ADP + Phosphate + H+ | cytosol | - | k141_56_36 | -
2-oxoisovalerate dehydrogenase (acylating; 4-methyl-2-oxopentaoate) | 4-Methyl-2-oxopentanoate + CoA + NAD+ <-> CO2 + Isovaleryl-CoA + NADH | cytosol | 1.2.1.25 | (k141_16_287 and k141_16_288) or (k141_16_287 and k141_91_22) or (k141_49_124 and k141_91_22) | -
2-oxoisovalerate dehydrogenase (acylating; 3-methyl-2-oxobutanoate) | 3-Methyl-2-oxobutanoate + CoA + NAD+ -> CO2 + Isobutyryl-CoA + NADH | cytosol | 1.2.1.25 | (k141_16_287 and k141_16_288) or (k141_16_287 and k141_91_22) or (k141_49_124 and k141_91_22) | -
R02661 | FAD + Isobutyryl-CoA <-> 2-Methylprop-2-enoyl-CoA + FADH2 | cytosol | - | k141_42_275 | -
2-oxoisovalerate dehydrogenase (acylating; 3-methyl-2-oxopentanoate) | (S)-3-Methyl-2-oxopentanoate + CoA + NAD+ -> 2-Methylbutanoyl-CoA + CO2 + NADH | cytosol | 1.2.1.25 | (k141_16_287 and k141_16_288) or (k141_16_287 and k141_91_22) or (k141_49_124 and k141_91_22) | -
2-oxoisovalerate dehydrogenase (acylating; 3-methyl-2-oxopentanoate) | 2-Methylbutanoyl-CoA + FAD -> Trans-2-Methylbut-2-enoyl-CoA + FADH2 | cytosol | 1.3.99.3 | k141_42_275 | -
2 Methylprop 2 enoyl CoA  2 Methylbut 2 enoyl CoA | Trans-2-Methylbut-2-enoyl-CoA + H2O -> (S)-3-Hydroxy-2-methylbutyryl-CoA | cytosol | 4.2.1.17 | k141_16_212 or k141_20_278 or k141_21_118 | -
3 hydroxyacyl CoA dehydrogenase  2 Methylacetoacetyl CoA | (S)-3-Hydroxy-2-methylbutyryl-CoA + NAD+ <-> 2-Methyl-3-acetoacetyl-CoA + H+ + NADH | cytosol | 1.1.1.178, 1.1.1.35 | k141_103_57 or k141_52_16 or k141_56_51 | -
2-Methylacetyl-CoA thiolase | 2-Methyl-3-acetoacetyl-CoA + CoA -> Acetyl-CoA + Propanoyl-CoA | cytosol | 2.3.1.16, 2.3.1.9 | k141_21_42 or k141_56_50 or k141_59_28 | -